Path2Models BMID000000142510: D-Alanine metabolism
Organism: Simiduia agarivorans (strain DSM 21679 / JCM 13881 / BCRC 17597 / SA1)
2 reactions and 2 genes.
The model assigns no subsystems; reactions are grouped by the KEGG pathway of their KEGG reaction, so a group may be only a fragment of its pathway. Arrows are two-way because the pipeline did not curate directions.

1. D-alanine:D-alanine ligase (ADP-forming), EC 6.3.2.4
   H(+) + D-alanyl-D-alanine + ADP + phosphate ⇌ 2 D-alanine zwitterion + ATP  (intracellular)
   Genes: M5M_17820

2. alanine racemase, EC 5.1.1.1
   D-alanine zwitterion ⇌ L-alanine zwitterion  (intracellular)
   Genes: M5M_09255